Thiamine metabolism in Bacillus toyonensis HuB4 10
Subsystem of AGORA2 Bacillus toyonensis HuB4 10, a genome-scale metabolic model of Bacillus toyonensis HuB4 10, version 2.01. It holds 15 reactions and 18 genes.

1. 4-amino-5-hydroxymethyl-2-methylpyrimidine synthetase
   5-amino-1-(5-phospho-D-ribosyl)imidazole + H2O => 4-Amino-5-hydroxymethyl-2-methylpyrimidine + glycolaldehyde + 0.5 O2 + phosphate  (cytosol)
   Genes: Bacillus_toyonensis_HuB4_10__.RAST.CDS.4468
   MetaNetX MNXR80464

2. hydroxymethylpyrimidine kinase (ATP), EC 2.7.1.49
   4-Amino-5-hydroxymethyl-2-methylpyrimidine + ATP => 4-Amino-2-methyl-5-phosphomethylpyrimidine + ADP + H+  (cytosol)
   Genes: Bacillus_toyonensis_HuB4_10__.RAST.CDS.14
   MetaNetX MNXR2985

3. phosphomethylpyrimidine kinase, EC 2.7.4.7
   4-Amino-2-methyl-5-phosphomethylpyrimidine + ATP => 2-Methyl-4-amino-5-hydroxymethylpyrimidine diphosphate + ADP  (cytosol)
   Genes: 1053210.3.14_18.peg
   MetaNetX MNXR69768

4. thiamine-phosphate diphosphorylase, EC 2.5.1.3
   2-Methyl-4-amino-5-hydroxymethylpyrimidine diphosphate + 4-Methyl-5-(2-phosphoethyl)-thiazole + H+ => Diphosphate + Thiamin monophosphate  (cytosol)
   Genes: Bacillus_toyonensis_HuB4_10__.RAST.CDS.5091
   MetaNetX MNXR55960

5. Thiamine-phosphate diphosphorylase
   2-Methyl-4-amino-5-hydroxymethylpyrimidine diphosphate + 4-Methyl-5-[2-(phosphonooxy)ethyl]-1,3-thiazole-2-carboxylate + 2 H+ <=> CO2 + Diphosphate + Thiamin monophosphate  (cytosol)
   Genes: 1053210.3.5026_5.peg

6. 4-amino-2-methyl-5-phosphomethylpyrimidine synthetase
   5-amino-1-(5-phospho-D-ribosyl)imidazole + H2O + NAD+ => 4-Amino-2-methyl-5-phosphomethylpyrimidine + 2 Formate + 3 H+ + NADH  (cytosol)
   MetaNetX MNXR68362

7. 4-amino-2-methyl-5-phosphomethylpyrimidine synthetase
   5-amino-1-(5-phospho-D-ribosyl)imidazole + S-Adenosyl-L-methionine => 4-Amino-2-methyl-5-phosphomethylpyrimidine + carbon monoxide + 5-Deoxyadenosine + Formate + 2 H+ + L-methionine  (cytosol)
   Genes: 1053210.3.4411_16.peg

8. Glycine oxidase, EC 1.4.3.19
   Glycine + O2 => Hydrogen peroxide + Iminoglycine  (cytosol)
   Genes: 1053210.3.10.peg
   MetaNetX MNXR94114

9. Thiazole synthase
   1-deoxy-D-xylulose 5-phosphate + Iminoglycine + Thiocarboxy-[ThiS protein] <=> 2-[(2R,5Z)-2-Carboxy-4-methylthiazol-5(2H)-ylidene]ethyl phosphate + 2 H2O + H+ + [ThiS protein]  (cytosol)
   Genes: 1053210.3.12.peg

10. Glycine oxidase, EC 1.4.3.19, 1.4.3.3
   Glycine + H2O + O2 => glyoxylate + Hydrogen peroxide + Ammonium  (cytosol)
   Genes: Bacillus_toyonensis_HuB4_10__.RAST.CDS.10

11. tRNA uracil 4-sulfurtransferase
   Adenylyl-[ThiS protein] + S-sulfanylcysteine-[IscS protein] + NADPH <=> AMP + HS-[IscS protein] + NADP+ + Thiocarboxy-[ThiS protein]  (cytosol)
   Genes: 1053210.3.3876_21.peg

12. thiazole phosphate synthesis
   ATP + L-cysteine + 1-deoxy-D-xylulose 5-phosphate + L-tyrosine => 4-Hydroxy-benzyl alcohol + 4-Methyl-5-(2-phosphoethyl)-thiazole + L-alanine + AMP + CO2 + H2O + H+ + Diphosphate  (cytosol)
   Genes: unknown gene and Bacillus_toyonensis_HuB4_10__.RAST.CDS.13 and Bacillus_toyonensis_HuB4_10__.RAST.CDS.12 and Bacillus_toyonensis_HuB4_10__.RAST.CDS.11 and unknown gene and (Bacillus_toyonensis_HuB4_10__.RAST.CDS.3678 or Bacillus_toyonensis_HuB4_10__.RAST.CDS.3716)
   MetaNetX MNXR69971

13. Thiamin Pyrophosphokinase (Ec 2.7.6.2)
   ATP + Thiamin => AMP + H+ + Thiamine diphosphate  (cytosol)
   Genes: Bacillus_toyonensis_HuB4_10__.RAST.CDS.3112
   KEGG R00619; MetaNetX MNXR104886

14. thiaminase, EC 3.5.99.2
   H2O + Thiamin => 4-Amino-5-hydroxymethyl-2-methylpyrimidine + 4-Methyl-5-(2-hydroxyethyl)-thiazole + H+  (cytosol)
   Genes: Bacillus_toyonensis_HuB4_10__.RAST.CDS.1849
   MetaNetX MNXR5106

15. hydroxyethylthiazole kinase, EC 2.7.1.50
   4-Methyl-5-(2-hydroxyethyl)-thiazole + ATP => 4-Methyl-5-(2-phosphoethyl)-thiazole + ADP + H+  (cytosol)
   Genes: Bacillus_toyonensis_HuB4_10__.RAST.CDS.5092
   MetaNetX MNXR2946